One subsystem of lane122s000523_bin.1.p (franciscozorrilla/soil_auxo), a genome-scale metabolic model of an organism or community that the file does not name: 5 reactions and 9 genes.
The model file names no subsystems; reactions are grouped by the subsystem or pathway that their identifiers have in BiGG, VMH, KEGG or MetaCyc, so a group may be only a fragment of its pathway.

1. Methylglyoxal synthase, EC 4.2.3.3
   Dihydroxyacetone phosphate => Methylglyoxal + Phosphate  (cytosol)
   Genes: NODE_2_length_364811_cov_120_448743_292 (can also be spontaneous)
   Rhea 17937, 17938; KEGG R01016; MetaNetX MNXR101551

2. Aldose reductase (methylglyoxal), EC 1.1.1.-
   H+ + Methylglyoxal + NADPH => Acetol cytosol + NADP+  (cytosol)
   Genes: NODE_1_length_613328_cov_128_653889_104 or NODE_34_length_58814_cov_110_542384_42 or NODE_6_length_295548_cov_129_098108_40 or NODE_6_length_295548_cov_129_098108_51
   Rhea 27986, 27987; KEGG R02528; MetaNetX MNXR95788

3. D-Lactaldehyde:NAD+ 1-oxidoreductase, EC 1.1.1.78, 1.1.1.79
   H+ + Methylglyoxal + NADH => D-Lactaldehyde + NAD+  (cytosol)
   Genes: NODE_64_length_20626_cov_107_167210_10
   Rhea 24528, 24529; KEGG R02527; MetaNetX MNXR101008

4. Lactoylglutathione lyase, EC 4.4.1.5
   Reduced glutathione + Methylglyoxal => (R)-S-Lactoylglutathione  (cytosol)
   Genes: NODE_11_length_164100_cov_122_227035_108 or NODE_19_length_99985_cov_110_728110_45
   Rhea 19069, 19070; KEGG R02530; MetaNetX MNXR100355

5. Hydroxyacylglutathione hydrolase, EC 3.1.2.6
   H2O + (R)-S-Lactoylglutathione => Reduced glutathione + H+ + D-Lactate  (cytosol)
   Genes: NODE_14_length_139607_cov_125_997198_104
   Rhea 25245, 25246; KEGG R01736; MetaNetX MNXR100353

Genes: NODE_1_length_613328_cov_128_653889_104, NODE_34_length_58814_cov_110_542384_42, NODE_6_length_295548_cov_129_098108_40, NODE_6_length_295548_cov_129_098108_51, NODE_14_length_139607_cov_125_997198_104, NODE_64_length_20626_cov_107_167210_10, NODE_11_length_164100_cov_122_227035_108, NODE_19_length_99985_cov_110_728110_45, NODE_2_length_364811_cov_120_448743_292

Subsystem: Methylglyoxal Metabolism